Fructose and mannose metabolism in Enterococcus faecium E2134
Subsystem of AGORA2 Enterococcus faecium E2134, a genome-scale metabolic model of Enterococcus faecium E2134, version 2.01. It holds 9 reactions and 8 genes.

1. D-Fructose 1-Phosphate D-Glyceraldehyde-3-Phosphate-Lyase, EC 4.1.2.13
   D-Fructose 1-phosphate <=> Dihydroxyacetone phosphate + D-Glyceraldehyde  (cytosol)
   Genes: OKE_RS07565 or OKE_RS14240
   Rhea 30854; KEGG R02568; MetaNetX MNXR99460

2. Hexokinase (D-Mannose:ATP), EC 2.7.1.1, 2.7.1.7
   ATP + D-Mannose => ADP + H+ + D-Mannose 6-phosphate  (cytosol)
   Rhea 11031; KEGG R01326; MetaNetX MNXR95795

3. Mannose-6-Phosphate Isomerase, EC 5.3.1.8
   D-Mannose 6-phosphate <=> D-Fructose 6-phosphate  (cytosol)
   Genes: OKE_RS06855
   KEGG R01819; MetaNetX MNXR101382

4. D-Fructose-6-phosphate D-erythrose-4-phosphate-lyase, EC 4.1.2.22
   D-Fructose 6-phosphate + phosphate => Acetyl phosphate + D-Erythrose 4-phosphate + H2O  (cytosol)
   Genes: OKE_RS11945
   MetaNetX MNXR84793

5. mannitol-1-phosphate 5-dehydrogenase, EC 1.1.1.17
   D-Mannitol 1-phosphate + NAD+ <=> D-Fructose 6-phosphate + H+ + NADH  (cytosol)
   Genes: OKE_RS06895
   MetaNetX MNXR83262

6. sorbitol-6-phosphate dehydrogenase, EC 1.1.1.140
   NAD+ + D-Sorbitol 6-phosphate <=> D-Fructose 6-phosphate + H+ + NADH  (cytosol)
   Genes: OKE_RS11285
   MetaNetX MNXR84172

7. Phosphomannomutase, EC 5.4.2.8
   D-Mannose 1-phosphate <=> D-Mannose 6-phosphate  (cytosol)
   Genes: OKE_RS14740
   Rhea 11143; KEGG R01818; MetaNetX MNXR101729

8. Hexokinase (D-Fructose:ATP), EC 2.7.1.1, 2.7.1.4
   ATP + D-Fructose => ADP + D-Fructose 6-phosphate + H+  (cytosol)
   KEGG R00867; MetaNetX MNXR100614

9. Alpha-galactosidase (EC 3.2.1.22)
   H2O + mannotriose (beta-1,4) <=> D-Galactose + Melibiose  (cytosol)
   Genes: OKE_RS11615
   MetaNetX MNXR79744